One subsystem of GEM-MIT1002_Prokka_SEED_model (C-CoMP-STC/GEM-mit1002), a genome-scale metabolic model of Alteromonas macleodii: 6 reactions and 5 genes.
The model file names no subsystems; reactions are grouped by the subsystem or pathway that their identifiers have in BiGG, VMH, KEGG or MetaCyc, so a group may be only a fragment of its pathway.

1. ATP:D-fructose-6-phosphate 1-phosphotransferase, EC 2.7.1.11
   ATP + D-fructose-6-phosphate → ADP + H+ + D-fructose-1,6-bisphosphate  (cytosol_0)
   Genes: MIT1002_01991

2. D-Fructose-1,6-bisphosphate 1-phosphohydrolase, EC 3.1.3.11
   H2O + D-fructose-1,6-bisphosphate → Phosphate + D-fructose-6-phosphate  (cytosol_0)
   Genes: MIT1002_00169

3. D fructose 1 6 bisphosphate D glyceraldehyde 3 phosphate lyase glycerone phosphate forming, EC 4.1.2.13
   D-fructose-1,6-bisphosphate ⇌ Glycerone-phosphate + Glyceraldehyde3-phosphate  (cytosol_0)
   Genes: MIT1002_00864

4. S-(hydroxymethyl)glutathione dehydrogenase, EC 1.-.-.-, 1.1.1.284
   NAD + S-(Hydroxymethyl)glutathione ⇌ NADH + H+ + S-Formylglutathione  (cytosol_0)
   Genes: MIT1002_03089

5. S-Formylglutathione hydrolase, EC 3.1.2.12
   H2O + S-Formylglutathione ⇌ GSH + Formate + H+  (cytosol_0)
   Genes: MIT1002_03419

6. S-(hydroxymethyl)glutathione synthase, EC 4.4.1.22
   GSH + Formaldehyde ⇌ S-(Hydroxymethyl)glutathione  (cytosol_0)
   Genes: unknown gene

Genes: MIT1002_01991, MIT1002_00169, MIT1002_00864, MIT1002_03089, MIT1002_03419

Subsystem: Methane metabolism